One subsystem of . (ModelSEED/MicrobiomeNotebooks), a genome-scale metabolic model of Lachnospira eligens ATCC 27750: 13 reactions and 11 genes.
The model file names no subsystems; reactions are grouped by the subsystem or pathway that their identifiers have in BiGG, VMH, KEGG or MetaCyc, so a group may be only a fragment of its pathway.

1. (R)-2,3-Dihydroxy-3-methylpentanoate:NADP+ oxidoreductase (isomerizing), EC 1.1.1.86
   NADP + 2,3-Dihydroxy-3-methylvalerate <=> NADPH + H+ + (R)-3-Hydroxy-3-methyl-2-oxopentanoate  (cytosol)
   Genes: OIBLLI_00570 or OIBLLI_00570 or OIBLLI_00570

2. (S)-2-Aceto-2-hydroxybutanoate:NADP+ oxidoreductase (isomerizing), EC 1.1.1.86, 5.4.99.3
   2-Aceto-2-hydroxybutanoate <=> (R)-3-Hydroxy-3-methyl-2-oxopentanoate  (cytosol)
   Genes: OIBLLI_00570 or OIBLLI_00570 or OIBLLI_00570

3. 3-Isopropylmalate hydro-lyase, EC 4.2.1.33
   3-Isopropylmalate <=> H2O + 2-Isopropylmaleate  (cytosol)
   Genes: (OIBLLI_00600 or OIBLLI_00610) and OIBLLI_00605

4. 2-Isopropylmalate hydro-lyase, EC 4.2.1.33
   2-Isopropylmalate <=> H2O + 2-Isopropylmaleate  (cytosol)
   Genes: OIBLLI_00605 or OIBLLI_00600 or OIBLLI_00610

5. 3-Isopropylmalate:NAD+ oxidoreductase, EC 1.1.1.85
   NAD + 3-Isopropylmalate <=> NADH + H+ + 2-isopropyl-3-oxosuccinate  (cytosol)
   Genes: OIBLLI_03615

6. 2-Oxo-4-methyl-3-carboxypentanoate decarboxylation
   H+ + 2-isopropyl-3-oxosuccinate => CO2 + 4MOP  (cytosol)

7. (R)-2,3-Dihydroxy-3-methylpentanoate hydro-lyase, EC 4.2.1.9
   2,3-Dihydroxy-3-methylvalerate => H2O + 3MOP  (cytosol)
   Genes: OIBLLI_03610 or OIBLLI_11625

8. (2R,3S)-3-methylmalate:NAD+ oxidoreductase, EC 1.1.1.85
   NADH + CO2 + 2-Oxobutyrate <=> NAD + D-erythro-3-Methylmalate  (cytosol)
   Genes: OIBLLI_03615

9. (R)-2,3-Dihydroxy-3-methylbutanoate:NADP+ oxidoreductase (isomerizing), EC 1.1.1.86
   NADP + 2,3-Dihydroxy-isovalerate <=> NADPH + H+ + 2-Oxo-3-hydroxyisovalerate  (cytosol)
   Genes: OIBLLI_00570 or OIBLLI_00570 or OIBLLI_00570

10. pyruvate:2-oxobutanoate acetaldehydetransferase (decarboxylating), EC 2.2.1.6
   Pyruvate + H+ + 2-Oxobutyrate => CO2 + 2-Aceto-2-hydroxybutanoate  (cytosol)
   Genes: OIBLLI_00565 and OIBLLI_03605

11. pyruvate:pyruvate acetaldehydetransferase (decarboxylating), EC 2.2.1.6, 4.1.3.18
   2 Pyruvate + H+ => CO2 + (2S)-2-hydroxy-2-methyl-3-oxobutanoate  (cytosol)
   Genes: OIBLLI_00565 and OIBLLI_03605

12. (R)-2,3-Dihydroxy-3-methylbutanoate hydro-lyase, EC 4.2.1.9
   (2R)-2,3-dihydroxy-3-methylbutanoate => H2O + 3-Methyl-2-oxobutanoate  (cytosol)
   Genes: OIBLLI_03610 or OIBLLI_11625

13. acetyl-CoA:3-methyl-2-oxobutanoate C-acetyltransferase (thioester-hydrolysing, carboxymethyl-forming), EC 2.3.3.13, 4.1.3.12
   H2O + Acetyl-CoA + 3-Methyl-2-oxobutanoate => CoA + H+ + 2-Isopropylmalate  (cytosol)
   Genes: OIBLLI_01310 or OIBLLI_11435

Subsystem: Valine, leucine and isoleucine biosynthesis